superpathway of pyrimidine deoxyribonucleotides de novo biosynthesis (E. coli) in an organism or community that the file does not name
Subsystem of Model Exported from COBRA Toolbox (sybirg/S12_gem), a genome-scale metabolic model of an organism or community that the file does not name. It holds 8 reactions and 7 genes.

1. dUDP kinase (DUDPKIN-RXN)
   ATP + dUDP → ADP + dUTP  (unknownCompartment1)
   Genes: RPPX_RS04865

2. dUTP diphosphatase;dUTP pyrophosphohydrolase;deoxyuridine 5'-triphosphate nucleotidohydrolase;deoxyuridine triphosphatase (DUTP-PYROP-RXN)
   dUTP + H2O → dUMP + diphosphate + H+  (unknownCompartment1)
   Genes: RPPX_RS10060

3. dTMP synthase;thymidylate synthase;5,10-methylenetetrahydrofolate:dUMP C-methyltransferase (THYMIDYLATESYN-RXN)
   dUMP + (-)CH2H4folate → DIHYDROFOLATE-GLU-N + dTMP  (unknownCompartment1)
   Genes: RPPX_RS10795

4. thymidylate kinase;dTMP kinase (DTMPKI-RXN)
   ATP + dTMP → ADP + dTDP  (unknownCompartment1)
   Genes: RPPX_RS17065

5. dTDP kinase (DTDPKIN-RXN)
   ATP + dTDP → ADP + dTTP  (unknownCompartment1)
   Genes: RPPX_RS04865 or RPPX_RS15250

6. CDP reductase (CDPREDUCT-RXN)
   CDP + Red-Thioredoxin → dCDP + Ox-Thioredoxin + H2O  (unknownCompartment1)
   Genes: RPPX_RS03265

7. dCDP kinase (DCDPKIN-RXN)
   ATP + dCDP → ADP + dCTP  (unknownCompartment1)
   Genes: RPPX_RS04865 or RPPX_RS15250

8. dCTP deaminase (DCTP-DEAM-RXN)
   dCTP + H+ + H2O → ammonium + dUTP  (unknownCompartment1)
   Genes: RPPX_RS03625

Genes: RPPX_RS10060, RPPX_RS04865, RPPX_RS17065, RPPX_RS15250, RPPX_RS03625, RPPX_RS03265, RPPX_RS10795